Lactobacillus paracasei strain 275_LPAR (Tjmoutinho/Lactobacillus): Starch and sucrose metabolism
Organism: Lacticaseibacillus paracasei
11 reactions and 15 genes.
The model file names no subsystems; reactions are grouped by the subsystem or pathway that their identifiers have in BiGG, VMH, KEGG or MetaCyc, so a group may be only a fragment of its pathway.

- ATP + Glucose-1-phosphate <=> PPi + ADPglucose in the cytosol. ATP:alpha-D-glucose-1-phosphate adenylyltransferase (EC 2.7.7.27), encoded by 1597_._27_._peg_._1544 and 1597_._27_._peg_._1545.
- Phosphate + TRHL <=> D-Glucose + beta-D-Glucose 1-phosphate in the cytosol. alpha,alpha-Trehalose:orthophosphate beta-D-glucosyltransferase (EC 2.4.1.64), encoded by 1597_._27_._peg_._211.
- Phosphate + Maltose <=> D-Glucose + beta-D-Glucose 1-phosphate in the cytosol. Maltose:phosphate 1-beta-D-glucosyltransferase (EC 2.4.1.8), encoded by 1597_._27_._peg_._211.
- H2O + Trehalose 6-phosphate <=> D-Glucose + D-glucose-6-phosphate in the cytosol. alpha,alpha-Trehalose-6-phosphate phosphoglucohydrolase (EC 3.2.1.122, 3.2.1.93), encoded by 1597_._27_._peg_._1057 or 1597_._27_._peg_._30 or 1597_._27_._peg_._818.
- H2O + Amylotriose <=> D-Glucose + Maltose in the cytosol. Maltodextrin glucosidase (maltotriose) (EC 2.4.1.8, 3.2.1.20), encoded by 1597_._27_._peg_._209 or 1597_._27_._peg_._941.
- H2O + Maltose => 2 D-Glucose in the cytosol. maltose glucohydrolase (EC 3.2.1.20), encoded by (1597_._27_._peg_._209 or 1597_._27_._peg_._941) or 1597_._27_._peg_._1059 or 1597_._27_._peg_._952.
- beta-D-Glucose 1-phosphate <=> beta-D-Glucose 6-phosphate in the cytosol. beta-D-Glucose 1-phosphate 1,6-phosphomutase (EC 5.4.2.6), encoded by 1597_._27_._peg_._212 or 1597_._27_._peg_._212.
- H2O + CELB => 2 beta-D-Glucose in the cytosol. cellobiose glucohydrolase (EC 3.2.1.21), encoded by 1597_._27_._peg_._1741 or 1597_._27_._peg_._3180.
- H+ + Glucose-1-phosphate + 1,3-Bisphospho-D-glycerate <=> 3-Phosphoglycerate + alpha-D-glucose-1,6-biphosphate in the cytosol. 3-phospho-D-glyceroyl-phosphate:alpha-D-glucose-1-phosphate 6-phosphotransferase (EC 2.7.1.106), encoded by 1597_._27_._peg_._335.
- H2O + maltose-6-phosphate => D-Glucose + D-glucose-6-phosphate in the cytosol. Maltose-6'-phosphate 6-phosphoglucohydrolase (EC 3.2.1.122), encoded by 1597_._27_._peg_._2124.
- H2O + CELB => 2 D-Glucose in the cytosol. cellobiose glucohydrolase (EC 3.2.1.21, 3.2.1.74), encoded by 1597_._27_._peg_._1741 or 1597_._27_._peg_._3180.